AGORA2 Escherichia coli KTE146: Glycerophospholipid metabolism (part 1 of 2)
Organism: Escherichia coli KTE146
206 reactions and 76 genes.

reaction | equation | compartment | EC | gene rule | PMID
2-Acyl-1-(1-alkenyl)-sn-glycero-3-phosphate hydrolase | 2-Acyl-1-(1-Alkenyl)-Sn-Glycero-3-Phosphate + H2O ⇌ 1-Alkenyl-2-acylglycerol + 2 H+ + phosphate | cytosol | - | WP_001309561.1 | -
CDPcholine:1-alkenyl-2-acylglycerol cholinephosphotransferase | 1-Alkenyl-2-acylglycerol + CDPcholine ⇌ Choline plasmalogen + CMP + H+ | cytosol | - | WP_001308745.1 | -
Acetyl-CoA:1-alkyl-sn-glycero-3-phosphate 2-O-acetyltransferase | 1-alkyl-sn-glycerol 3-phosphate(1-) + Acetyl-CoA + H+ ⇌ 2-Acetyl-1-alkyl-sn-glycero-3-phosphate + CoA | cytosol | - | WP_001602658.1 or A311_RS12510 | -
14-methyl-hexa-decanoyl-ACP[acyl-carrier-protein] transferase | 14-methyl-hexa-decanoyl-ACP + CoA ⇌ acyl carrier protein + fa12coa,Anteiso-C17:0 CoA Anteisoheptadecanoyl-CoA | cytosol | 2.3.1.180 | A311_RS25925 or A311_RS15590 or A311_RS15935 | -
2-methylbutanoyl-CoA[acyl-carrier-protein] transferase | 2-methylbutanoyl-CoA(4-) + acyl carrier protein ⇌ 2-methylbutanoyl-ACP,2-methylbutyryl-ACP + CoA | cytosol | 2.3.1.180 | A311_RS15935 or A311_RS15590 or A311_RS25925 | -
12-methyl-tetra-decanoyl-ACP[acyl-carrier-protein] transferase | 12-methyl-tetra-decanoyl-ACP + CoA ⇌ acyl carrier protein + fa4coa,Anteiso-C15:0 CoA Anteisopentadecanoyl-CoA | cytosol | 2.3.1.180 | A311_RS15935 or A311_RS25925 or A311_RS15590 | -
2-methylpropionyl-CoA[acyl-carrier-protein] transferase | acyl carrier protein + isobutyryl-CoA(4-) ⇌ 2-methylpropionyl-ACP,isobutyryl-ACP + CoA | cytosol | 2.3.1.180 | A311_RS25925 or A311_RS15590 or A311_RS15935 | -
14-methyl-pentadecanoyl-ACP[acyl-carrier-protein] transferase | 14-methyl-pentadecanoyl-ACP + CoA ⇌ acyl carrier protein + fa6coa,Iso-C16:0 CoA Isohexadecanoyl-CoA | cytosol | 2.3.1.180 | A311_RS25925 or A311_RS15590 or A311_RS15935 | -
15-methyl-hexa-decanoyl-ACP[acyl-carrier-protein] transferase | 15-methyl-hexa-decanoyl-ACP + CoA ⇌ acyl carrier protein + fa11coa, Iso-C17:0 CoA Isoheptadecanoyl-CoA | cytosol | 2.3.1.180 | A311_RS15935 or A311_RS25925 or A311_RS15590 | -
13-methyl-tetra-decanoyl-ACP[acyl-carrier-protein] transferase | 13-methyl-tetra-decanoyl-ACP + CoA ⇌ acyl carrier protein + fa3coa,Iso-C15:0 CoA Isopentadecanoyl-CoA | cytosol | 2.3.1.180 | A311_RS25925 or A311_RS15590 or A311_RS15935 | -
12-methyl-tridecanoyl-ACP[acyl-carrier-protein] transferase | 12-methyl-tridecanoyl-ACP + CoA ⇌ acyl carrier protein + fa1coa,Iso-C14:0 CoA Isotetradecanoyl-CoA | cytosol | 2.3.1.180 | A311_RS15935 or A311_RS15590 or A311_RS25925 | -
3-methylbutanoyl-CoA[acyl-carrier-protein] transferase | acyl carrier protein + Isovaleryl-CoA ⇌ 3-methylbutanoyl-ACP,isovaleryl-ACP + CoA | cytosol | 2.3.1.180 | A311_RS15590 or A311_RS25925 or A311_RS15935 | -
hexadecanoyl-ACP[acyl-carrier-protein] transferase | CoA + Palmitoyl-ACP (n-C16:0ACP) ⇌ acyl carrier protein + Palmitoyl-CoA (n-C16:0CoA) | cytosol | 2.3.1.180 | A311_RS15935 or A311_RS25925 or A311_RS15590 | -
stearyl-ACP[acyl-carrier-protein] transferase | CoA + Octadecanoyl-ACP (n-C18:0ACP) ⇌ acyl carrier protein + Stearoyl-CoA (n-C18:0CoA) | cytosol | 2.3.1.180 | A311_RS15935 or A311_RS25925 or A311_RS15590 | -
tetradecanoyl-ACP[acyl-carrier-protein] transferase | CoA + Myristoyl-ACP (n-C14:0ACP) ⇌ acyl carrier protein + Tetradecanoyl-CoA (n-C14:0CoA) | cytosol | 2.3.1.180 | A311_RS15935 or A311_RS15590 or A311_RS25925 | -
myristoyl-1-acylglycerol-3-phosphate O-acyltransferase | 1-tetradecanoyl-sn-glycerol 3-phosphate + Tetradecanoyl-CoA (n-C14:0CoA) → CoA + 1,2-ditetradecanoyl-sn-glycerol 3-phosphate | cytosol | 2.3.1.51 | WP_024193309.1 or A311_RS04930 or WP_000965712.1 | -
CDP-diacylglycerol synthetase (n-C14:0) | CTP + H+ + 1,2-ditetradecanoyl-sn-glycerol 3-phosphate → CDP-1,2-ditetradecanoylglycerol + Diphosphate | cytosol | 2.7.7.41 | A311_RS20590 or A311_RS14065 or WP_000922437.1 | -
CDP-Diacylglycerol pyrophostatase (n-C14:0) | CDP-1,2-ditetradecanoylglycerol + H2O → CMP + 2 H+ + 1,2-ditetradecanoyl-sn-glycerol 3-phosphate | cytosol | 3.6.1.26 | A311_RS00325 or WP_000708998.1 | -
Phosphatidylglycerol synthase (n-C14:0) | CDP-1,2-ditetradecanoylglycerol + Glycerol 3-phosphate → CMP + H+ + Phosphatidylglycerophosphate (ditetradecanoyl, n-C14:0) | cytosol | 2.7.8.5 | A311_RS11700 or WP_001160187.1 or A311_RS14070 | -
phosphatidylglycerol phosphate phosphatase (n-C14:0) | H2O + Phosphatidylglycerophosphate (ditetradecanoyl, n-C14:0) → Phosphatidylglycerol (ditetradecanoyl, n-C14:0) + phosphate | cytosol | 3.1.3.27 | (A311_RS19275 or WP_000154043.1) or (WP_001602340.1 or A311_RS14765) | -
myristoyl-cardiolipin synthase | 2 Phosphatidylglycerol (ditetradecanoyl, n-C14:0) ⇌ cardiolipin (tetratetradecanoyl, n-C14:0) + Glycerol | cytosol | 2.7.8.- | A311_RS14915 or A311_RS17200 | -
palmitoyl-cardiolipin synthase | 2 Phosphatidylglycerol (dihexadecanoyl, n-C16:0) ⇌ cardiolipin (tetrahexadecanoyl, n-C16:0) + Glycerol | cytosol | 2.7.8.- | A311_RS14915 or A311_RS17200 | -
stearoyl-cardiolipin synthase | 2 Phosphatidylglycerol (dioctadecanoyl, n-C18:0) ⇌ cardiolipin (tetraoctadecanoyl, n-C18:0) + Glycerol | cytosol | 2.7.8.- | A311_RS17200 or A311_RS14915 | -
anteisopentadecanoyl-cardiolipin synthase | 2 Phosphatidylglycerol (12-methyl-tetradecanoyl, anteiso-C15) ⇌ cardiolipin (12-methyl-tetradecanoyl, anteiso-C15) + Glycerol | cytosol | 2.7.8.- | A311_RS14915 or A311_RS17200 | -
anteisoheptadecanoyl-cardiolipin synthase | 2 Phosphatidylglycerol (14-methyl-hexadecanoyl, anteiso-C17) ⇌ cardiolipin (14-methyl-hexadecanoyl, anteiso-C17) + Glycerol | cytosol | 2.7.8.- | A311_RS14915 or A311_RS17200 | -
isotetradecanoyl-cardiolipin synthase | 2 Phosphatidylglycerol (12-methyltridecanoyl, iso-C14) ⇌ cardiolipin (12-methyl-tridecanoyl, iso-C14) + Glycerol | cytosol | 2.7.8.- | A311_RS17200 or A311_RS14915 | -
isopentadecanoyl-cardiolipin synthase | 2 Phosphatidylglycerol (13-methyltetradecanoyl, iso-C15) ⇌ cardiolipin (13-methyl-tetradecanoyl, iso-C15) + Glycerol | cytosol | 2.7.8.- | A311_RS17200 or A311_RS14915 | -
isohexadecanoyl-cardiolipin synthase | 2 Phosphatidylglycerol (14-methylpentadecanoyl, iso-C16) ⇌ cardiolipin (14-methyl-pentadecanoyl, iso-C16) + Glycerol | cytosol | 2.7.8.- | A311_RS17200 or A311_RS14915 | -
isoheptadecanoyl-cardiolipin synthase | 2 Phosphatidylglycerol (15-methyl-hexadecanoyl, iso-C17) ⇌ cardiolipin (15-methyl-hexadecanoyl, iso-C17) + Glycerol | cytosol | 2.7.8.- | A311_RS14915 or A311_RS17200 | -
Glycerol dehydrogenase | Glycerol + NAD+ → glycerone + H+ + NADH | cytosol | 1.1.1.6 | (WP_000373989.1 or A311_RS00165 or A311_RS18490) or (A311_RS18490 or A311_RS00165 or WP_000373989.1) | -
Glycerol Kinase | ATP + Glycerol → ADP + Glycerol 3-phosphate + H+ | cytosol | 2.7.1.30 | A311_RS00285 or WP_001604353.1 | -
glycerol-3-phosphate acyltransferase (C12:0) | Dodecanoyl-ACP (n-C12:0ACP) + Glycerol 3-phosphate → 1-acyl-sn-glycerol 3-phosphate(2-) + acyl carrier protein | cytosol | 2.3.1.15 | (A311_RS23545 or WP_001272796.1) or (A311_RS15600 and A311_RS04780) | -
1-tetradecanoyl-sn-glycerol 3-phosphate O-acyltransferase (n-C12:0) | 1-acyl-sn-glycerol 3-phosphate(2-) + Dodecanoyl-ACP (n-C12:0ACP) → acyl carrier protein + 1,2-didodecanoyl-sn-glycerol 3-phosphate | cytosol | 2.3.1.51 | A311_RS04930 or WP_000965712.1 or WP_024193309.1 | -
CDP-diacylglycerol synthetase (n-C12:0) | CTP + H+ + 1,2-didodecanoyl-sn-glycerol 3-phosphate → CDP-1,2-didodecanoylglycerol + Diphosphate | cytosol | 2.7.7.41 | A311_RS20590 or WP_000922437.1 or A311_RS14065 | -
CDP-Diacylglycerol pyrophostatase (n-C12:0) | CDP-1,2-didodecanoylglycerol + H2O → CMP + 2 H+ + 1,2-didodecanoyl-sn-glycerol 3-phosphate | cytosol | 3.6.1.26 | A311_RS00325 or WP_000708998.1 | -
Phosphatidylglycerol synthase (n-C12:0) | CDP-1,2-didodecanoylglycerol + Glycerol 3-phosphate → CMP + H+ + Phosphatidylglycerophosphate (didodecanoyl, n-C12:0) | cytosol | 2.7.8.5 | WP_001160187.1 or A311_RS14070 or A311_RS11700 | -
phosphatidylglycerol phosphate phosphatase (n-C14:0) | H2O + Phosphatidylglycerophosphate (didodecanoyl, n-C12:0) → Phosphatidylglycerol (didodecanoyl, n-C12:0) + phosphate | cytosol | 3.1.3.27 | (WP_000154043.1 or A311_RS19275) or (WP_001602340.1 or A311_RS14765) | -
Phosphatidylserine syntase (n-C12:0) | CDP-1,2-didodecanoylglycerol + L-serine → CMP + H+ + phosphatidylserine (didodecanoyl, n-C12:0) | cytosol | 2.7.8.8 | A311_RS08195 | -
Phosphatidylserine decarboxylase (n-C12:0) | H+ + phosphatidylserine (didodecanoyl, n-C12:0) → CO2 + phosphatidylethanolamine (didodecanoyl, n-C12:0) | cytosol | 4.1.1.65 | A311_RS22510 | -
Lysophospholipase L1 (2-acylglycerophosphotidate, n-C12:0) | 1-acyl-sn-glycerol 3-phosphate(2-) + H2O → laurate + Glycerol 3-phosphate + H+ | cytosol | 3.1.1.5 | A311_RS00755 or WP_001604305.1 | -
glycerol-3-phosphate acyltransferase (C14:0) | Glycerol 3-phosphate + Myristoyl-ACP (n-C14:0ACP) → 1-tetradecanoyl-sn-glycerol 3-phosphate + acyl carrier protein | cytosol | 2.3.1.15 | (WP_001272796.1 or A311_RS23545) or (A311_RS15600 and A311_RS04780) | -
1-tetradecanoyl-sn-glycerol 3-phosphate O-acyltransferase (n-C14:0) | 1-tetradecanoyl-sn-glycerol 3-phosphate + Myristoyl-ACP (n-C14:0ACP) → acyl carrier protein + 1,2-ditetradecanoyl-sn-glycerol 3-phosphate | cytosol | 2.3.1.51 | WP_000965712.1 or A311_RS04930 or WP_024193309.1 | -
Lysophospholipase L1 (2-acylglycerophosphotidate, n-C14:0) | 1-tetradecanoyl-sn-glycerol 3-phosphate + H2O → Glycerol 3-phosphate + H+ + tetradecanoate (n-C14:0) | cytosol | 3.1.1.5 | A311_RS00755 or WP_001604305.1 | -
glycerol-3-phosphate acyltransferase (C14:1) | Glycerol 3-phosphate + cis-tetradec-7-enoyl-[acyl-carrier protein] (n-C14:1) → 1-tetradec-7-enoyl-sn-glycerol 3-phosphate + acyl carrier protein | cytosol | 2.3.1.15 | (WP_001272796.1 or A311_RS23545) or (A311_RS15600 and A311_RS04780) | -
1-tetradec-7-enoyl-sn-glycerol 3-phosphate O-acyltransferase (n-C14:1) | 1-tetradec-7-enoyl-sn-glycerol 3-phosphate + cis-tetradec-7-enoyl-[acyl-carrier protein] (n-C14:1) → acyl carrier protein + 1,2-ditetradec-7-enoyl-sn-glycerol 3-phosphate | cytosol | 2.3.1.51 | WP_000965712.1 or A311_RS04930 or WP_024193309.1 | -
CDP-diacylglycerol synthetase (n-C14:1) | CTP + H+ + 1,2-ditetradec-7-enoyl-sn-glycerol 3-phosphate → CDP-1,2-ditetradec-7-enoylglycerol + Diphosphate | cytosol | 2.7.7.41 | A311_RS14065 or WP_000922437.1 or A311_RS20590 | -
CDP-Diacylglycerol pyrophostatase (n-C14:1) | CDP-1,2-ditetradec-7-enoylglycerol + H2O → CMP + 2 H+ + 1,2-ditetradec-7-enoyl-sn-glycerol 3-phosphate | cytosol | 3.6.1.26 | WP_000708998.1 or A311_RS00325 | -
Phosphatidylglycerol synthase (n-C14:1) | CDP-1,2-ditetradec-7-enoylglycerol + Glycerol 3-phosphate → CMP + H+ + Phosphatidylglycerophosphate (ditetradec-7-enoyl, n-C14:1) | cytosol | 2.7.8.5 | A311_RS11700 or WP_001160187.1 or A311_RS14070 | -
phosphatidylglycerol phosphate phosphatase (n-C14:1) | H2O + Phosphatidylglycerophosphate (ditetradec-7-enoyl, n-C14:1) → Phosphatidylglycerol (ditetradec-7-enoyl, n-C14:1) + phosphate | cytosol | 3.1.3.27 | (A311_RS19275 or WP_000154043.1) or (A311_RS14765 or WP_001602340.1) | -
Phosphatidylserine syntase (n-C14:1) | CDP-1,2-ditetradec-7-enoylglycerol + L-serine → CMP + H+ + phosphatidylserine (ditetradec-7-enoyl, n-C14:1) | cytosol | 2.7.8.8 | A311_RS08195 | -
Phosphatidylserine decarboxylase (n-C14:1) | H+ + phosphatidylserine (ditetradec-7-enoyl, n-C14:1) → CO2 + phosphatidylethanolamine (ditetradec-7-enoyl, n-C14:1) | cytosol | 4.1.1.65 | A311_RS22510 | -
Lysophospholipase L1 (2-acylglycerophosphotidate, n-C14:1) | 1-tetradec-7-enoyl-sn-glycerol 3-phosphate + H2O → Glycerol 3-phosphate + H+ + tetradecenoate (n-C14:1) | cytosol | 3.1.1.5 | A311_RS00755 or WP_001604305.1 | -
glycerol-3-phosphate acyltransferase (C16:0) | Glycerol 3-phosphate + Palmitoyl-ACP (n-C16:0ACP) → 1-hexadecanoyl-sn-glycerol 3-phosphate + acyl carrier protein | cytosol | 2.3.1.15 | (A311_RS23545 or WP_001272796.1) or (A311_RS15600 and A311_RS04780) | -
palmitoyl-1-acylglycerol-3-phosphate O-acyltransferase | 1-hexadecanoyl-sn-glycerol 3-phosphate + Palmitoyl-CoA (n-C16:0CoA) → CoA + 1,2-dihexadecanoyl-sn-glycerol 3-phosphate | cytosol | 2.3.1.51 | WP_024193309.1 or A311_RS04930 or WP_000965712.1 | -
CDP-diacylglycerol synthetase (n-C16:0) | CTP + H+ + 1,2-dihexadecanoyl-sn-glycerol 3-phosphate → CDP-1,2-dihexadecanoylglycerol + Diphosphate | cytosol | 2.7.7.41 | A311_RS14065 or WP_000922437.1 or A311_RS20590 | -
CDP-Diacylglycerol pyrophostatase (n-C16:0) | CDP-1,2-dihexadecanoylglycerol + H2O → CMP + 2 H+ + 1,2-dihexadecanoyl-sn-glycerol 3-phosphate | cytosol | 3.6.1.26 | A311_RS00325 or WP_000708998.1 | -
Phosphatidylglycerol synthase (n-C16:0) | CDP-1,2-dihexadecanoylglycerol + Glycerol 3-phosphate → CMP + H+ + Phosphatidylglycerophosphate (dihexadecanoyl, n-C16:0) | cytosol | 2.7.8.5 | WP_001160187.1 or A311_RS14070 or A311_RS11700 | -
phosphatidylglycerol phosphate phosphatase (n-C16:0) | H2O + Phosphatidylglycerophosphate (dihexadecanoyl, n-C16:0) → Phosphatidylglycerol (dihexadecanoyl, n-C16:0) + phosphate | cytosol | 3.1.3.27 | (A311_RS19275 or WP_000154043.1) or (A311_RS14765 or WP_001602340.1) | -
Phosphatidylserine syntase (n-C16:0) | CDP-1,2-dihexadecanoylglycerol + L-serine → CMP + H+ + phosphatidylserine (dihexadecanoyl, n-C16:0) | cytosol | 2.7.8.8 | A311_RS08195 | -
Phosphatidylserine decarboxylase (n-C16:0) | H+ + phosphatidylserine (dihexadecanoyl, n-C16:0) → CO2 + phosphatidylethanolamine (dihexadecanoyl, n-C16:0) | cytosol | 4.1.1.65 | A311_RS22510 | -
1-hexadecanoyl-sn-glycerol 3-phosphate O-acyltransferase (n-C16:0) | 1-hexadecanoyl-sn-glycerol 3-phosphate + Palmitoyl-ACP (n-C16:0ACP) → acyl carrier protein + 1,2-dihexadecanoyl-sn-glycerol 3-phosphate | cytosol | 2.3.1.51 | WP_024193309.1 or A311_RS04930 or WP_000965712.1 | -
Lysophospholipase L1 (2-acylglycerophosphotidate, n-C16:0) | 1-hexadecanoyl-sn-glycerol 3-phosphate + H2O → Glycerol 3-phosphate + H+ + Hexadecanoate (n-C16:0) | cytosol | 3.1.1.5 | A311_RS00755 or WP_001604305.1 | -
glycerol-3-phosphate acyltransferase (C16:1) | Glycerol 3-phosphate + cis-hexadec-9-enoyl-[acyl-carrier protein] (n-C16:1) → 1-hexadec-9-enoyl-sn-glycerol 3-phosphate + acyl carrier protein | cytosol | 2.3.1.15 | (A311_RS23545 or WP_001272796.1) or (A311_RS04780 and A311_RS15600) | -
1-hexadec-7-enoyl-sn-glycerol 3-phosphate O-acyltransferase (n-C16:1) | 1-hexadec-9-enoyl-sn-glycerol 3-phosphate + cis-hexadec-9-enoyl-[acyl-carrier protein] (n-C16:1) → acyl carrier protein + 1,2-dihexadec-9-enoyl-sn-glycerol 3-phosphate | cytosol | 2.3.1.51 | WP_024193309.1 or WP_000965712.1 or A311_RS04930 | -
CDP-diacylglycerol synthetase (n-C16:1) | CTP + H+ + 1,2-dihexadec-9-enoyl-sn-glycerol 3-phosphate → CDP-1,2-dihexadec-9-enoylglycerol + Diphosphate | cytosol | 2.7.7.41 | A311_RS14065 or WP_000922437.1 or A311_RS20590 | -
CDP-Diacylglycerol pyrophostatase (n-C16:1) | CDP-1,2-dihexadec-9-enoylglycerol + H2O → CMP + 2 H+ + 1,2-dihexadec-9-enoyl-sn-glycerol 3-phosphate | cytosol | 3.6.1.26 | A311_RS00325 or WP_000708998.1 | -
Phosphatidylglycerol synthase (n-C16:1) | CDP-1,2-dihexadec-9-enoylglycerol + Glycerol 3-phosphate → CMP + H+ + Phosphatidylglycerophosphate (dihexadec-9-enoyl, n-C16:1) | cytosol | 2.7.8.5 | WP_001160187.1 or A311_RS14070 or A311_RS11700 | -
phosphatidylglycerol phosphate phosphatase (n-C16:1) | H2O + Phosphatidylglycerophosphate (dihexadec-9-enoyl, n-C16:1) → Phosphatidylglycerol (dihexadec-9-enoyl, n-C16:1) + phosphate | cytosol | 3.1.3.27 | (A311_RS19275 or WP_000154043.1) or (WP_001602340.1 or A311_RS14765) | -
Phosphatidylserine syntase (n-C16:1) | CDP-1,2-dihexadec-9-enoylglycerol + L-serine → CMP + H+ + phosphatidylserine (dihexadec-9-enoyl, n-C16:1) | cytosol | 2.7.8.8 | A311_RS08195 | -
Phosphatidylserine decarboxylase (n-C16:1) | H+ + phosphatidylserine (dihexadec-9-enoyl, n-C16:1) → CO2 + phosphatidylethanolamine (dihexadec-9enoyl, n-C16:1) | cytosol | 4.1.1.65 | A311_RS22510 | -
Lysophospholipase L1 (2-acylglycerophosphotidate, n-C16:1) | 1-hexadec-9-enoyl-sn-glycerol 3-phosphate + H2O → Glycerol 3-phosphate + H+ + Hexadecenoate (n-C16:1) | cytosol | 3.1.1.5 | A311_RS00755 or WP_001604305.1 | -
glycerol-3-phosphate acyltransferase (C18:0) | Glycerol 3-phosphate + Octadecanoyl-ACP (n-C18:0ACP) → 1-octadecanoyl-sn-glycerol 3-phosphate + acyl carrier protein | cytosol | 2.3.1.15 | (WP_001272796.1 or A311_RS23545) or (A311_RS04780 and A311_RS15600) | -
stearoyl-1-acylglycerol-3-phosphate O-acyltransferase | 1-octadecanoyl-sn-glycerol 3-phosphate + Stearoyl-CoA (n-C18:0CoA) → CoA + 1,2-dioctadecanoyl-sn-glycerol 3-phosphate | cytosol | 2.3.1.51 | WP_024193309.1 or WP_000965712.1 or A311_RS04930 | -
CDP-diacylglycerol synthetase (n-C18:0) | CTP + H+ + 1,2-dioctadecanoyl-sn-glycerol 3-phosphate → CDP-1,2-dioctadecanoylglycerol + Diphosphate | cytosol | 2.7.7.41 | WP_000922437.1 or A311_RS14065 or A311_RS20590 | -
CDP-Diacylglycerol pyrophostatase (n-C18:0) | CDP-1,2-dioctadecanoylglycerol + H2O → CMP + 2 H+ + 1,2-dioctadecanoyl-sn-glycerol 3-phosphate | cytosol | 3.6.1.26 | A311_RS00325 or WP_000708998.1 | -
Phosphatidylglycerol synthase (n-C18:0) | CDP-1,2-dioctadecanoylglycerol + Glycerol 3-phosphate → CMP + H+ + Phosphatidylglycerophosphate (dioctadecanoyl, n-C18:0) | cytosol | 2.7.8.5 | WP_001160187.1 or A311_RS14070 or A311_RS11700 | -
phosphatidylglycerol phosphate phosphatase (n-C18:0) | H2O + Phosphatidylglycerophosphate (dioctadecanoyl, n-C18:0) → Phosphatidylglycerol (dioctadecanoyl, n-C18:0) + phosphate | cytosol | 3.1.3.27 | (WP_000154043.1 or A311_RS19275) or (WP_001602340.1 or A311_RS14765) | -
Phosphatidylserine syntase (n-C18:0) | CDP-1,2-dioctadecanoylglycerol + L-serine → CMP + H+ + phosphatidylserine (dioctadecanoyl, n-C18:0) | cytosol | 2.7.8.8 | A311_RS08195 | -
Phosphatidylserine decarboxylase (n-C18:0) | H+ + phosphatidylserine (dioctadecanoyl, n-C18:0) → CO2 + phosphatidylethanolamine (dioctadecanoyl, n-C18:0) | cytosol | 4.1.1.65 | A311_RS22510 | -
1-octadecanoyl-sn-glycerol 3-phosphate O-acyltransferase (n-C18:0) | 1-octadecanoyl-sn-glycerol 3-phosphate + Octadecanoyl-ACP (n-C18:0ACP) → acyl carrier protein + 1,2-dioctadecanoyl-sn-glycerol 3-phosphate | cytosol | 2.3.1.51 | WP_024193309.1 or WP_000965712.1 or A311_RS04930 | -
Lysophospholipase L1 (2-acylglycerophosphotidate, n-C18:0) | 1-octadecanoyl-sn-glycerol 3-phosphate + H2O → Glycerol 3-phosphate + H+ + octadecanoate (n-C18:0) | cytosol | 3.1.1.5 | A311_RS00755 or WP_001604305.1 | -
glycerol-3-phosphate acyltransferase (C18:1) | Glycerol 3-phosphate + cis-octadec-11-enoyl-[acyl-carrier protein] (n-C18:1) → 1-octadec-11-enoyl-sn-glycerol 3-phosphate + acyl carrier protein | cytosol | 2.3.1.15 | (A311_RS23545 or WP_001272796.1) or (A311_RS15600 and A311_RS04780) | -
1-octadec-7-enoyl-sn-glycerol 3-phosphate O-acyltransferase (n-C18:1) | 1-octadec-11-enoyl-sn-glycerol 3-phosphate + cis-octadec-11-enoyl-[acyl-carrier protein] (n-C18:1) → acyl carrier protein + 1,2-dioctadec-11-enoyl-sn-glycerol 3-phosphate | cytosol | 2.3.1.51 | WP_000965712.1 or A311_RS04930 or WP_024193309.1 | -
CDP-diacylglycerol synthetase (n-C18:1) | CTP + H+ + 1,2-dioctadec-11-enoyl-sn-glycerol 3-phosphate → CDP-1,2-dioctadec-11-enoylglycerol + Diphosphate | cytosol | 2.7.7.41 | WP_000922437.1 or A311_RS14065 or A311_RS20590 | -
CDP-Diacylglycerol pyrophostatase (n-C18:1) | CDP-1,2-dioctadec-11-enoylglycerol + H2O → CMP + 2 H+ + 1,2-dioctadec-11-enoyl-sn-glycerol 3-phosphate | cytosol | 3.6.1.26 | WP_000708998.1 or A311_RS00325 | -
Phosphatidylglycerol synthase (n-C18:1) | CDP-1,2-dioctadec-11-enoylglycerol + Glycerol 3-phosphate → CMP + H+ + Phosphatidylglycerophosphate (dioctadec-11-enoyl, n-C18:1) | cytosol | 2.7.8.5 | WP_001160187.1 or A311_RS14070 or A311_RS11700 | -
phosphatidylglycerol phosphate phosphatase (n-C18:1) | H2O + Phosphatidylglycerophosphate (dioctadec-11-enoyl, n-C18:1) → Phosphatidylglycerol (dioctadec-11-enoyl, n-C18:1) + phosphate | cytosol | 3.1.3.27 | (WP_000154043.1 or A311_RS19275) or (A311_RS14765 or WP_001602340.1) | -
Phosphatidylserine syntase (n-C18:1) | CDP-1,2-dioctadec-11-enoylglycerol + L-serine → CMP + H+ + phosphatidylserine (dioctadec-11-enoyl, n-C18:1) | cytosol | 2.7.8.8 | A311_RS08195 | -
Phosphatidylserine decarboxylase (n-C18:1) | H+ + phosphatidylserine (dioctadec-11-enoyl, n-C18:1) → CO2 + phosphatidylethanolamine (dioctadec-11-enoyl, n-C18:1) | cytosol | 4.1.1.65 | A311_RS22510 | -
Lysophospholipase L1 (2-acylglycerophosphotidate, n-C18:1) | 1-octadec-11-enoyl-sn-glycerol 3-phosphate + H2O → Glycerol 3-phosphate + H+ + octadecenoate (n-C18:1) | cytosol | 3.1.1.5 | A311_RS00755 or WP_001604305.1 | -
anteisopentadecanoyl-glycerol-3-phosphate O-acyltransferase | fa4coa,Anteiso-C15:0 CoA Anteisopentadecanoyl-CoA + Glycerol 3-phosphate + H+ → 1-anteisopentadecanoyl-sn-glycerol 3-phosphate (12-methyl-tetradecanoyl, anteiso-C15) + CoA | cytosol | 2.3.1.15 | (WP_001272796.1 or A311_RS23545) or (A311_RS04780 and A311_RS15600) | -
anteisopentadecanoyl-1-acylglycerol-3-phosphate O-acyltransferase | 1-anteisopentadecanoyl-sn-glycerol 3-phosphate (12-methyl-tetradecanoyl, anteiso-C15) + fa4coa,Anteiso-C15:0 CoA Anteisopentadecanoyl-CoA → CoA + H+ + 1,2-dianteisopentadecanoyl-sn-glycerol 3-phosphate (12-methyl-tetradecanoyl, anteiso-C15) | cytosol | 2.3.1.51 | WP_024193309.1 or WP_000965712.1 or A311_RS04930 | -
anteisopentadecanoyl-phosphatidate cytidylyltransferase | CTP + H+ + 1,2-dianteisopentadecanoyl-sn-glycerol 3-phosphate (12-methyl-tetradecanoyl, anteiso-C15) → CDP-1,2-dianteisopentadecanoylglycerol (12-methyl-tetradecanoyl, anteiso-C15) + Diphosphate | cytosol | 2.7.7.41 | A311_RS20590 or A311_RS14065 or WP_000922437.1 | -
anteisopentadecanoyl-CDPdiacylglycerolsn-glycerol-3-phosphate 3-phosphatidyltransferase | CDP-1,2-dianteisopentadecanoylglycerol (12-methyl-tetradecanoyl, anteiso-C15) + Glycerol 3-phosphate → CMP + H+ + Phosphatidylglycerophosphate (12-methyl-tetradecanoyl, anteiso-C15) | cytosol | 2.7.8.5 | A311_RS11700 or WP_001160187.1 or A311_RS14070 | -
anteisopentadecanoyl-Phosphatidylglycerophosphate phosphohydrolase | H2O + Phosphatidylglycerophosphate (12-methyl-tetradecanoyl, anteiso-C15) → Phosphatidylglycerol (12-methyl-tetradecanoyl, anteiso-C15) + phosphate | cytosol | 3.1.3.27 | (WP_000154043.1 or A311_RS19275) or (WP_001602340.1 or A311_RS14765) | -
anteisopentadecanoyl-CDPdiacylglycerol-serine O-phosphatidyltransferase | CDP-1,2-dianteisopentadecanoylglycerol (12-methyl-tetradecanoyl, anteiso-C15) + L-serine → CMP + H+ + Phosphatidylserine (12-methyl-tetradecanoyl, anteiso-C15) | cytosol | 2.7.8.8 | A311_RS08195 | -
anteisopentadecanoyl-phosphatidylserine decarboxylase | H+ + Phosphatidylserine (12-methyl-tetradecanoyl, anteiso-C15) → CO2 + Phosphatidylethanolamine (12-methyl-tetradecanoyl, anteiso-C15) | cytosol | 4.1.1.65 | A311_RS22510 | -
anteisoheptadecanoyl-glycerol-3-phosphate O-acyltransferase | fa12coa,Anteiso-C17:0 CoA Anteisoheptadecanoyl-CoA + Glycerol 3-phosphate → 1-anteisoheptadecanoyl-sn-glycerol 3-phosphate (14-methyl-hexadecanoyl, anteiso-C17) + CoA | cytosol | 2.3.1.15 | (A311_RS23545 or WP_001272796.1) or (A311_RS04780 and A311_RS15600) | -
anteisoheptadecanoyl-1-acylglycerol-3-phosphate O-acyltransferase | 1-anteisoheptadecanoyl-sn-glycerol 3-phosphate (14-methyl-hexadecanoyl, anteiso-C17) + fa12coa,Anteiso-C17:0 CoA Anteisoheptadecanoyl-CoA → CoA + 1,2-dianteisoheptadecanoyl-sn-glycerol 3-phosphate (14-methyl-hexadecanoyl, anteiso-C17) | cytosol | 2.3.1.51 | WP_024193309.1 or WP_000965712.1 or A311_RS04930 | -
anteisoheptadecanoyl-phosphatidate cytidylyltransferase | CTP + H+ + 1,2-dianteisoheptadecanoyl-sn-glycerol 3-phosphate (14-methyl-hexadecanoyl, anteiso-C17) → CDP-1,2-dianteisoheptadecanoylglycerol (14-methyl-hexadecanoyl, anteiso-C17) + Diphosphate | cytosol | 2.7.7.41 | WP_000922437.1 or A311_RS14065 or A311_RS20590 | -
anteisoheptadecanoyl-CDPdiacylglycerolsn-glycerol-3-phosphate 3-phosphatidyltransferase | CDP-1,2-dianteisoheptadecanoylglycerol (14-methyl-hexadecanoyl, anteiso-C17) + Glycerol 3-phosphate → CMP + H+ + Phosphatidylglycerophosphate (14-methyl-hexadecanoyl, anteiso-C17) | cytosol | 2.7.8.5 | A311_RS11700 or A311_RS14070 or WP_001160187.1 | -
anteisoheptadecanoyl-Phosphatidylglycerophosphate phosphohydrolase | H2O + Phosphatidylglycerophosphate (14-methyl-hexadecanoyl, anteiso-C17) → Phosphatidylglycerol (14-methyl-hexadecanoyl, anteiso-C17) + phosphate | cytosol | 3.1.3.27 | (A311_RS19275 or WP_000154043.1) or (A311_RS14765 or WP_001602340.1) | -
anteisoheptadecanoyl-CDPdiacylglycerol-serine O-phosphatidyltransferase | CDP-1,2-dianteisoheptadecanoylglycerol (14-methyl-hexadecanoyl, anteiso-C17) + L-serine → CMP + H+ + Phosphatidylserine (14-methyl-hexadecanoyl, anteiso-C17) | cytosol | 2.7.8.8 | A311_RS08195 | -